R_intestinalis_L182 (cumbof/muODE): xanthine and xanthosine salvage
Organism: an organism or community that the file does not name
13 reactions and 3 genes.

- Phosphate + Adenosine <=> Ribose 1-phosphate + Adenine in the cytosol. Adenosine:phosphate alpha-D-ribosyltransferase (EC 2.4.2.1), encoded by LR027880_1_1562. KEGG R01561; MetaNetX MNXR103343.
- Phosphate + Deoxyadenosine <=> Adenine + deoxyribose-1-phosphate in the cytosol. Deoxyadenosine:orthophosphate ribosyltransferase (EC 2.4.2.1), encoded by LR027880_1_1562. KEGG R02557; MetaNetX MNXR103344.
- Phosphate + Deoxyguanosine <=> Guanine + deoxyribose-1-phosphate in the cytosol. Deoxyguanosine:orthophosphate ribosyltransferase (EC 2.4.2.2, 2.4.2.4), encoded by LR027880_1_1562 or LR027880_1_1924. KEGG R01969; MetaNetX MNXR103346.
- PRPP + Guanine => PPi + H+ + GMP in the cytosol. GMP:diphosphate 5-phospho-alpha-D-ribosyltransferase (EC 2.4.2.22), no gene assigned. KEGG R01229; MetaNetX MNXR100409.
- Phosphate + Guanosine <=> Ribose 1-phosphate + Guanine in the cytosol. guanosine:phosphate alpha-D-ribosyltransferase (EC 2.4.2.1), encoded by LR027880_1_1562. KEGG R02147; MetaNetX MNXR103345.
- Phosphate + Inosine <=> Ribose 1-phosphate + HYXN in the cytosol. inosine:phosphate alpha-D-ribosyltransferase (EC 2.4.2.1), encoded by LR027880_1_1562. KEGG R01863; MetaNetX MNXR103347.
- Phosphate + Deoxyinosine <=> HYXN + deoxyribose-1-phosphate in the cytosol. Deoxyinosine:orthophosphate ribosyltransferase (EC 2.4.2.2, 2.4.2.4), encoded by LR027880_1_1562 or LR027880_1_1924. KEGG R02748; MetaNetX MNXR103348.
- Phosphate + Deoxyuridine <=> Uracil + deoxyribose-1-phosphate in the cytosol. deoxyuridine:orthophosphate 2-deoxy-D-ribosyltransferase (EC 2.4.2.2, 2.4.2.4), encoded by LR027880_1_1562 or LR027880_1_1924. KEGG R02484; MetaNetX MNXR97818.
- Phosphate + Nebularine <=> Ribose 1-phosphate + Purine in the cytosol. purine-nucleoside:phosphate ribosyltransferase (EC 2.4.2.1), encoded by LR027880_1_1562. KEGG R08368; MetaNetX MNXR103350.
- Phosphate + N-Ribosylnicotinamide => H+ + Ribose 1-phosphate + Nicotinamide in the cytosol. N-Ribosylnicotinamide:orthophosphate ribosyltransferase (EC 2.4.2.1), encoded by LR027880_1_1562. KEGG R02294; MetaNetX MNXR103048.
- Phosphate + Nicotinate D-ribonucleoside => H+ + Ribose 1-phosphate + Niacin in the cytosol. Nicotinate D-ribonucleoside:orthophosphate ribosyltransferase (EC 2.4.2.1), encoded by LR027880_1_1562. KEGG R02295; MetaNetX MNXR102011.
- Phosphate + Xanthosine => Ribose 1-phosphate + XAN in the cytosol. Xanthosine:orthophosphate ribosyltransferase (EC 2.4.2.1), encoded by LR027880_1_1562. KEGG R02297; MetaNetX MNXR103349.
- PRPP + XAN => PPi + H+ + XMP in the cytosol. XMP:pyrophosphate phosphoribosyltransferase (EC 2.4.2.22), encoded by LR027880_1_1936. KEGG R02142; MetaNetX MNXR105243.

Genes: LR027880_1_1562, LR027880_1_1924, LR027880_1_1936